Peptidoglycan biosynthesis - Chlamydia trachomatis L3/404/LN
KEGG pathway ctrn00550
Organism: Chlamydia trachomatis L3/404/LN (Prokaryotes > Bacteria > Chlamydiota > Chlamydia)
The steps and any description are KEGG's general ones. This genome's genes are matched to them by orthology.
Class: Metabolism > Glycan biosynthesis and metabolism

[Reactions]
UDP-N-acetyl-alpha-D-glucosamine => UDP-N-acetyl-3-(1-carboxyvinyl)-D-glucosamine. Phosphoenolpyruvate + UDP-N-acetyl-alpha-D-glucosamine <=> UDP-N-acetyl-3-(1-carboxyvinyl)-D-glucosamine + Orthophosphate (R00660, EC 2.5.1.7). Catalysed by UDP-N-acetylglucosamine 1-carboxyvinyltransferase: L3404_00475.
UDP-N-acetyl-3-(1-carboxyvinyl)-D-glucosamine => UDP-N-acetylmuramate. UDP-N-acetylmuramate + NAD+ <=> UDP-N-acetyl-3-(1-carboxyvinyl)-D-glucosamine + NADH + H+ (R03191, EC 1.3.1.98). Catalysed by UDP-N-acetylmuramate dehydrogenase: L3404_00883.
UDP-N-acetylmuramoyl-L-alanine => UDP-N-acetylmuramoyl-L-alanyl-D-glutamate. ATP + UDP-N-acetylmuramoyl-L-alanine + D-Glutamate <=> ADP + Orthophosphate + UDP-N-acetylmuramoyl-L-alanyl-D-glutamate (R02783, EC 6.3.2.9). Catalysed by UDP-N-acetylmuramoylalanine--D-glutamate ligase: L3404_00806.
UDP-N-acetylmuramoyl-L-alanyl-gamma-D-glutamyl-L-lysine + D-Alanyl-D-alanine => UDPMurNAc(oyl-L-Ala-D-gamma-Glu-L-Lys-D-Ala-D-Ala). ATP + UDP-N-acetylmuramoyl-L-alanyl-gamma-D-glutamyl-L-lysine + D-Alanyl-D-alanine <=> ADP + Orthophosphate + UDPMurNAc(oyl-L-Ala-D-gamma-Glu-L-Lys-D-Ala-D-Ala) (R04573, EC 6.3.2.10). Catalysed by UDP-N-acetylmuramoyl-tripeptide--D-alanyl-D-alanine ligase: L3404_00804.
UDPMurNAc(oyl-L-Ala-D-gamma-Glu-L-Lys-D-Ala-D-Ala) + di-trans,poly-cis-Undecaprenyl phosphate => MurAc(oyl-L-Ala-D-gamma-Glu-L-Lys-D-Ala-D-Ala)-diphospho-undecaprenol. UDPMurNAc(oyl-L-Ala-D-gamma-Glu-L-Lys-D-Ala-D-Ala) + di-trans,poly-cis-Undecaprenyl phosphate <=> UMP + MurAc(oyl-L-Ala-D-gamma-Glu-L-Lys-D-Ala-D-Ala)-diphospho-undecaprenol (R05629, EC 2.7.8.13). Catalysed by phospho-N-acetylmuramoyl-pentapeptide-transferase: L3404_00805.
MurAc(oyl-L-Ala-D-gamma-Glu-L-Lys-D-Ala-D-Ala)-diphospho-undecaprenol => Undecaprenyl-diphospho-N-acetylmuramoyl-(N-acetylglucosamine)-L-alanyl-gamma-D-glutamyl-L-lysyl-D-alanyl-D-alanine. MurAc(oyl-L-Ala-D-gamma-Glu-L-Lys-D-Ala-D-Ala)-diphospho-undecaprenol + UDP-N-acetyl-alpha-D-glucosamine <=> Undecaprenyl-diphospho-N-acetylmuramoyl-(N-acetylglucosamine)-L-alanyl-gamma-D-glutamyl-L-lysyl-D-alanyl-D-alanine + UDP (R05662, EC 2.4.1.227). Catalysed by UDP-N-acetylglucosamine--N-acetylmuramyl-(pentapeptide) pyrophosphoryl-undecaprenol N-acetylglucosamine transferase: L3404_00809.
UDP-N-acetylmuramoyl-L-alanyl-D-glutamate => UDP-N-acetylmuramoyl-L-alanyl-gamma-D-glutamyl-meso-2,6-diaminopimelate. ATP + UDP-N-acetylmuramoyl-L-alanyl-D-glutamate + meso-2,6-Diaminoheptanedioate <=> ADP + Orthophosphate + UDP-N-acetylmuramoyl-L-alanyl-gamma-D-glutamyl-meso-2,6-diaminopimelate (R02788, EC 6.3.2.13). Catalysed by UDP-N-acetylmuramoyl-L-alanyl-D-glutamate--2,6-diaminopimelate ligase: L3404_00274.
UDP-N-acetylmuramoyl-L-alanyl-gamma-D-glutamyl-meso-2,6-diaminopimelate + D-Alanyl-D-alanine => UDP-N-acetylmuramoyl-L-alanyl-D-glutamyl-6-carboxy-L-lysyl-D-alanyl-D-alanine. ATP + UDP-N-acetylmuramoyl-L-alanyl-gamma-D-glutamyl-meso-2,6-diaminopimelate + D-Alanyl-D-alanine <=> ADP + Orthophosphate + UDP-N-acetylmuramoyl-L-alanyl-D-glutamyl-6-carboxy-L-lysyl-D-alanyl-D-alanine (R04617, EC 6.3.2.10). Catalysed by UDP-N-acetylmuramoyl-tripeptide--D-alanyl-D-alanine ligase: L3404_00804.
UDP-N-acetylmuramoyl-L-alanyl-D-glutamyl-6-carboxy-L-lysyl-D-alanyl-D-alanine + di-trans,poly-cis-Undecaprenyl phosphate => Undecaprenyl-diphospho-N-acetylmuramoyl-L-alanyl-D-glutamyl-meso-2,6-diaminopimeloyl-D-alanyl-D-alanine. UDP-N-acetylmuramoyl-L-alanyl-D-glutamyl-6-carboxy-L-lysyl-D-alanyl-D-alanine + di-trans,poly-cis-Undecaprenyl phosphate <=> UMP + Undecaprenyl-diphospho-N-acetylmuramoyl-L-alanyl-D-glutamyl-meso-2,6-diaminopimeloyl-D-alanyl-D-alanine (R05630, EC 2.7.8.13). Catalysed by phospho-N-acetylmuramoyl-pentapeptide-transferase: L3404_00805.
Undecaprenyl-diphospho-N-acetylmuramoyl-L-alanyl-D-glutamyl-meso-2,6-diaminopimeloyl-D-alanyl-D-alanine => Undecaprenyl-diphospho-N-acetylmuramoyl-(N-acetylglucosamine)-L-alanyl-D-glutamyl-meso-2,6-diaminopimeloyl-D-alanyl-D-alanine. Undecaprenyl-diphospho-N-acetylmuramoyl-L-alanyl-D-glutamyl-meso-2,6-diaminopimeloyl-D-alanyl-D-alanine + UDP-N-acetyl-alpha-D-glucosamine <=> Undecaprenyl-diphospho-N-acetylmuramoyl-(N-acetylglucosamine)-L-alanyl-D-glutamyl-meso-2,6-diaminopimeloyl-D-alanyl-D-alanine + UDP (R05032, EC 2.4.1.227). Catalysed by UDP-N-acetylglucosamine--N-acetylmuramyl-(pentapeptide) pyrophosphoryl-undecaprenol N-acetylglucosamine transferase: L3404_00809.
UDP-N-acetyl-3-(1-carboxyvinyl)-D-glucosamine => UDP-N-acetylmuramate. UDP-N-acetylmuramate + NADP+ <=> UDP-N-acetyl-3-(1-carboxyvinyl)-D-glucosamine + NADPH + H+ (R03192, EC 1.3.1.98). Catalysed by UDP-N-acetylmuramate dehydrogenase: L3404_00883.
D-Alanine <=> D-Alanyl-D-alanine. ATP + 2 D-Alanine <=> ADP + Orthophosphate + D-Alanyl-D-alanine (R01150, EC 6.3.2.4). Catalysed by D-alanine-D-alanine ligase: L3404_00810.
trans,trans-Farnesyl diphosphate => di-trans,poly-cis-Undecaprenyl diphosphate. trans,trans-Farnesyl diphosphate + 8 Isopentenyl diphosphate <=> di-trans,poly-cis-Undecaprenyl diphosphate + 8 Diphosphate (R06447, EC 2.5.1.31). Catalysed by undecaprenyl diphosphate synthase: L3404_00470.

[Other genes on the map]
L3404_00808: cell wall shape-determining protein [K03588; EC 2.4.99.28]
L3404_00766: cell wall shape-determining protein [K05837; EC 2.4.99.28]
L3404_00275: peptidoglycan synthase FtsI [K03587; EC 3.4.16.4]
L3404_00579: D-alanyl-D-alanine carboxypeptidase fraction
